Nucleotide Salvage Pathway in Escherichia coli BL21 (genome 511693.15)
Subsystem of BiGGr 511693_15, a genome-scale metabolic model of Escherichia coli BL21 (genome 511693.15). It holds 128 reactions and 82 genes.
The model file names no subsystems; reactions are grouped by the subsystem or pathway that their identifiers have in BiGG, VMH, KEGG or MetaCyc, so a group may be only a fragment of its pathway.

1. Ap5A hydrolase, EC 3.6.1.61
   P(1),P(5)-bis(5'-adenosyl) pentaphosphate(5-) + water → ADP(3-) + ATP(4-) + 2 hydron  (cytosol)
   Genes: HBIDNICO_00051

2. nucleoside-diphosphate kinase (ATP:dGDP), EC 2.7.4.6
   ATP(4-) + dGDP(3-) ⇌ ADP(3-) + dGTP(4-)  (cytosol)
   Genes: HBIDNICO_00434 or HBIDNICO_02384

3. nucleoside-diphosphate kinase (ATP:dUDP), EC 2.7.4.6
   ATP(4-) + dUDP(3-) ⇌ ADP(3-) + dUTP(4-)  (cytosol)
   Genes: HBIDNICO_00434 or HBIDNICO_02384

4. nucleoside-diphosphate kinase (ATP:dADP), EC 2.7.4.6
   ATP(4-) + dADP(3-) ⇌ ADP(3-) + dATP(4-)  (cytosol)
   Genes: HBIDNICO_00434 or HBIDNICO_02384

5. adentylate kinase (ITP)
   adenosine 5'-monophosphate(2-) + ITP(4-) ⇌ ADP(3-) + IDP(3-)  (cytosol)
   Genes: HBIDNICO_00434

6. UMP kinase, EC 2.7.4.14, 2.7.4.22, 2.7.4.4
   ATP(4-) + uridine 5'-monophosphate(2-) ⇌ ADP(3-) + UDP(3-)  (cytosol)
   Genes: HBIDNICO_00902 or HBIDNICO_00167

7. nucleoside-diphosphate kinase (ATP:dCDP), EC 2.7.4.6
   ATP(4-) + dCDP(3-) ⇌ ADP(3-) + dCTP(4-)  (cytosol)
   Genes: HBIDNICO_00434 or HBIDNICO_02384

8. adenylate kinase, EC 2.7.4.3
   adenosine 5'-monophosphate(2-) + ATP(4-) ⇌ 2 ADP(3-)  (cytosol)
   Genes: HBIDNICO_00434

9. nucleoside-diphosphate kinase (ATP:UDP), EC 2.7.4.6
   ATP(4-) + UDP(3-) ⇌ ADP(3-) + UTP(4-)  (cytosol)
   Genes: HBIDNICO_00434 or HBIDNICO_02384

10. nucleoside-diphosphate kinase (ATP:CDP), EC 2.7.4.6
   ATP(4-) + CDP(3-) ⇌ ADP(3-) + CTP(4-)  (cytosol)
   Genes: HBIDNICO_02384 or HBIDNICO_00434

11. nucleoside-diphosphate kinase (ATP:dTDP), EC 2.7.4.6
   ATP(4-) + dTDP(3-) ⇌ ADP(3-) + dTTP(4-)  (cytosol)
   Genes: HBIDNICO_00434 or HBIDNICO_02384

12. deoxyguanylate kinase (dGMP:ATP), EC 2.7.4.12, 2.7.4.13, 2.7.4.8
   ATP(4-) + 2'-deoxyguanosine 5'-monophosphate(2-) ⇌ ADP(3-) + dGDP(3-)  (cytosol)
   Genes: HBIDNICO_03509

13. dTMP kinase, EC 2.7.4.12, 2.7.4.13, 2.7.4.9
   ATP(4-) + dTMP(2-) ⇌ ADP(3-) + dTDP(3-)  (cytosol)
   Genes: HBIDNICO_01083

14. nucleoside-diphosphate kinase (ATP:GDP), EC 2.7.4.6
   ATP(4-) + GDP(3-) ⇌ ADP(3-) + GTP(4-)  (cytosol)
   Genes: HBIDNICO_00434 or HBIDNICO_02384

15. adentylate kinase (GTP), EC 2.7.4.10, 2.7.4.4
   adenosine 5'-monophosphate(2-) + GTP(4-) ⇌ ADP(3-) + GDP(3-)  (cytosol)
   Genes: HBIDNICO_00434

16. cytidylate kinase (CMP), EC 2.7.4.14, 2.7.4.25
   ATP(4-) + cytidine 5'-monophosphate(2-) ⇌ ADP(3-) + CDP(3-)  (cytosol)
   Genes: HBIDNICO_00902

17. cytidylate kinase (dCMP), EC 2.7.4.13, 2.7.4.14, 2.7.4.25
   ATP(4-) + 2'-deoxycytosine 5'-monophosphate(2-) ⇌ ADP(3-) + dCDP(3-)  (cytosol)
   Genes: HBIDNICO_00902

18. guanylate kinase (GMP:ATP), EC 2.7.4.8
   ATP(4-) + guanosine 5'-monophosphate(2-) ⇌ ADP(3-) + GDP(3-)  (cytosol)
   Genes: HBIDNICO_03509

19. deoxyadenylate kinase, EC 2.7.4.11, 2.7.4.13, 2.7.4.3
   ATP(4-) + 2'-deoxyadenosine 5'-monophosphate(2-) ⇌ ADP(3-) + dADP(3-)  (cytosol)
   Genes: HBIDNICO_00434

20. nucleoside-diphosphatase (GDP), EC 3.6.1.42, 3.6.1.5, 3.6.1.6
   GDP(3-) + water → guanosine 5'-monophosphate(2-) + hydron + hydrogenphosphate  (cytosol)
   Genes: HBIDNICO_01122 or HBIDNICO_03475

21. 5'-nucleotidase (GMP), EC 3.1.3.5
   guanosine 5'-monophosphate(2-) + water → guanosine + hydrogenphosphate  (cytosol)
   Genes: HBIDNICO_02582 or HBIDNICO_03246 or HBIDNICO_00635

22. purine-nucleoside phosphorylase (Guanosine), EC 2.4.2.1, 2.4.2.15
   guanosine + hydrogenphosphate ⇌ guanine + alpha-D-ribose 1-phosphate(2-)  (cytosol)
   Genes: HBIDNICO_04309

23. guanine phosphoribosyltransferase, EC 2.4.2.22, 2.4.2.7, 2.4.2.8
   guanine + 5-O-phosphonato-alpha-D-ribofuranosyl diphosphate(5-) → guanosine 5'-monophosphate(2-) + diphosphate(3-)  (cytosol)
   Genes: HBIDNICO_00122 or HBIDNICO_00239

24. nicotinate-nucleotide adenylyltransferase, EC 2.7.7.1, 2.7.7.18
   ATP(4-) + hydron + nicotinate D-ribonucleotide(2-) ⇌ deamido-NAD(2-) + diphosphate(3-)  (cytosol)
   Genes: HBIDNICO_00601

25. purine-nucleoside phosphorylase (Deoxyguanosine), EC 2.4.2.1, 2.4.2.4
   2'-deoxyguanosine + hydrogenphosphate ⇌ 2-deoxy-alpha-D-ribose 1-phosphate(2-) + guanine  (cytosol)
   Genes: HBIDNICO_04309

26. thymidine phosphorylase, EC 2.4.2.2, 2.4.2.4
   hydrogenphosphate + thymidine ⇌ 2-deoxy-alpha-D-ribose 1-phosphate(2-) + thymine  (cytosol)
   Genes: HBIDNICO_04307

27. purine-nucleoside phosphorylase (Deoxyinosine), EC 2.4.2.1, 2.4.2.4
   2'-deoxyinosine + hydrogenphosphate ⇌ 2-deoxy-alpha-D-ribose 1-phosphate(2-) + hypoxanthine  (cytosol)
   Genes: HBIDNICO_04309

28. hypoxanthine phosphoribosyltransferase (Hypoxanthine), EC 2.4.2.8
   hypoxanthine + 5-O-phosphonato-alpha-D-ribofuranosyl diphosphate(5-) → IMP(2-) + diphosphate(3-)  (cytosol)
   Genes: HBIDNICO_00239 or HBIDNICO_00122

29. 5'-nucleotidase (IMP), EC 3.1.3.5, 3.1.3.99
   water + IMP(2-) → inosine + hydrogenphosphate  (cytosol)
   Genes: HBIDNICO_02582 or HBIDNICO_03246

30. purine-nucleoside phosphorylase (Inosine), EC 2.4.2.1, 2.4.2.15
   inosine + hydrogenphosphate ⇌ hypoxanthine + alpha-D-ribose 1-phosphate(2-)  (cytosol)
   Genes: HBIDNICO_04309

31. hypoxanthine dehydrogenase, EC 1.17.1.4
   water + hypoxanthine + NAD(1-) → hydron + NADH(2-) + 7H-xanthine  (cytosol)
   Genes: HBIDNICO_02696 and HBIDNICO_02697 and HBIDNICO_02698

32. Adenosine deaminase, EC 3.5.4.4
   adenosine + water + hydron → inosine + ammonium  (cytosol)
   Genes: HBIDNICO_01569

33. insosine kinase, EC 2.7.1.73
   ATP(4-) + inosine → ADP(3-) + hydron + IMP(2-)  (cytosol)
   Genes: HBIDNICO_00437

34. Deoxyadenosine deaminase, EC 3.5.4.4
   2'-deoxyadenosine + water + hydron → 2'-deoxyinosine + ammonium  (cytosol)
   Genes: HBIDNICO_01569

35. adenine deaminase, EC 3.5.4.2
   adenine + water + hydron → hypoxanthine + ammonium  (cytosol)
   Genes: HBIDNICO_03545

36. cytidine deaminase, EC 3.5.4.5
   cytidine + water + hydron → ammonium + uridine  (cytosol)
   Genes: HBIDNICO_02033

37. pyrimidine-nucleoside phosphorylase (uracil), EC 2.4.2.2, 2.4.2.3
   hydrogenphosphate + uridine ⇌ alpha-D-ribose 1-phosphate(2-) + uracil  (cytosol)
   Genes: HBIDNICO_03721

38. purine-nucleoside phosphorylase (Adenosine), EC 2.4.2.1
   adenosine + hydrogenphosphate ⇌ adenine + alpha-D-ribose 1-phosphate(2-)  (cytosol)
   Genes: HBIDNICO_04309

39. adenine phosphoribosyltransferase, EC 2.4.2.7, 2.4.2.8
   adenine + 5-O-phosphonato-alpha-D-ribofuranosyl diphosphate(5-) → adenosine 5'-monophosphate(2-) + diphosphate(3-)  (cytosol)
   Genes: HBIDNICO_00429

40. 5'-nucleotidase (AMP), EC 3.1.3.5
   adenosine 5'-monophosphate(2-) + water → adenosine + hydrogenphosphate  (cytosol)
   Genes: HBIDNICO_02582 or HBIDNICO_03246 or HBIDNICO_00635

41. adenosine kinase, EC 2.7.1.20, 2.7.1.74
   adenosine + ATP(4-) → ADP(3-) + adenosine 5'-monophosphate(2-) + hydron  (cytosol)
   Genes: HBIDNICO_00434

42. AMP nucleosidase, EC 3.2.2.4
   adenosine 5'-monophosphate(2-) + water → adenine + D-ribofuranose 5-phosphate(2-)  (cytosol)
   Genes: HBIDNICO_01882

43. deoxycytidine deaminase, EC 3.5.4.5
   2'-deoxycytidine + water + hydron → 2'-deoxyuridine + ammonium  (cytosol)
   Genes: HBIDNICO_02033

44. deoxyuridine kinase (ATP:Deoxyuridine), EC 2.7.1.145, 2.7.1.21
   ATP(4-) + 2'-deoxyuridine → ADP(3-) + dUMP(2-) + hydron  (cytosol)
   Genes: HBIDNICO_01205

45. thymidylate synthase, EC 2.1.1.45
   dUMP(2-) + (6R)-5,10-methylenetetrahydrofolate(2-) → dihydrofolate(2-) + dTMP(2-)  (cytosol)
   Genes: HBIDNICO_02667

46. 5'-nucleotidase (dTMP), EC 3.1.3.35, 3.1.3.5, 3.1.3.89
   dTMP(2-) + water → hydrogenphosphate + thymidine  (cytosol)
   Genes: HBIDNICO_02582 or HBIDNICO_04298 or HBIDNICO_02180

47. thymidine kinase (ATP:thymidine), EC 2.7.1.145, 2.7.1.21
   ATP(4-) + thymidine → ADP(3-) + dTMP(2-) + hydron  (cytosol)
   Genes: HBIDNICO_01205

48. dCTP deaminase, EC 3.5.4.13
   dCTP(4-) + water + hydron → dUTP(4-) + ammonium  (cytosol)
   Genes: HBIDNICO_01958

49. dUTP diphosphatase, EC 3.6.1.-, 3.6.1.23, 3.6.1.9
   dUTP(4-) + water → dUMP(2-) + hydron + diphosphate(3-)  (cytosol)
   Genes: HBIDNICO_03501 or HBIDNICO_02141

50. 5'-nucleotidase (dUMP), EC 3.1.3.5, 3.1.3.89
   dUMP(2-) + water → 2'-deoxyuridine + hydrogenphosphate  (cytosol)
   Genes: HBIDNICO_02582 or HBIDNICO_04298 or HBIDNICO_02180

51. Cytosine deaminase, EC 3.5.4.1
   cytosine + water + hydron → ammonium + uracil  (cytosol)
   Genes: HBIDNICO_00299

52. uracil phosphoribosyltransferase, EC 2.4.2.9
   5-O-phosphonato-alpha-D-ribofuranosyl diphosphate(5-) + uracil → diphosphate(3-) + uridine 5'-monophosphate(2-)  (cytosol)
   Genes: HBIDNICO_02363

53. 5'-nucleotidase (UMP), EC 3.1.3.5
   water + uridine 5'-monophosphate(2-) → hydrogenphosphate + uridine  (cytosol)
   Genes: HBIDNICO_02582 or HBIDNICO_04298 or HBIDNICO_00635

54. uridine kinase (GTP:Uridine), EC 2.7.1.48
   GTP(4-) + uridine → GDP(3-) + hydron + uridine 5'-monophosphate(2-)  (cytosol)
   Genes: HBIDNICO_01959

55. Pyruvate Kinase (Anaerobic, GTP forming), EC 2.7.1.40
   GDP(3-) + hydron + phosphonatoenolpyruvate → GTP(4-) + pyruvate  (cytosol)
   Genes: HBIDNICO_01807

56. Nucleoside triphosphate tripolyhydrolase
   GTP(4-) + water → guanosine + triphosphate(4-)  (cytosol)
   Genes: HBIDNICO_00157

57. guanosine kinase, EC 2.7.1.73
   ATP(4-) + guanosine → ADP(3-) + guanosine 5'-monophosphate(2-) + hydron  (cytosol)
   Genes: HBIDNICO_00437

58. dihydrouracil dehydrogenase (NAD), EC 1.3.1.1
   5,6-dihydrouracil + NAD(1-) ⇌ hydron + NADH(2-) + uracil  (cytosol)
   Genes: HBIDNICO_02037 and HBIDNICO_02036

59. 3-aminoacrylate hydrolase, EC 3.5.1.-
   (Z)-3-aminoacrylate + water + hydron → 3-oxopropanoate + ammonium  (cytosol)
   Genes: HBIDNICO_01000

60. malonic semialdehyde reductase, EC 1.1.1.-, 1.1.1.298
   hydron + 3-oxopropanoate + NADPH(4-) → 3-hydroxypropionate + NADP(3-)  (cytosol)
   Genes: HBIDNICO_00999 or HBIDNICO_01494

61. Pyruvate Kinase (Anaerobic, CTP forming), EC 2.7.1.40
   CDP(3-) + hydron + phosphonatoenolpyruvate → CTP(4-) + pyruvate  (cytosol)
   Genes: HBIDNICO_01807

62. Nucleoside triphosphate pyrophosphorylase (ctp), EC 3.6.1.65, 3.6.1.8, 3.6.1.9
   CTP(4-) + water → cytidine 5'-monophosphate(2-) + hydron + diphosphate(3-)  (cytosol)
   Genes: HBIDNICO_01708 or HBIDNICO_02614

63. 5'-nucleotidase (CMP), EC 3.1.3.5, 3.1.3.91
   cytidine 5'-monophosphate(2-) + water → cytidine + hydrogenphosphate  (cytosol)
   Genes: HBIDNICO_02582 or HBIDNICO_00635

64. cytidine kinase (ATP), EC 2.7.1.213, 2.7.1.48
   ATP(4-) + cytidine → ADP(3-) + cytidine 5'-monophosphate(2-) + hydron  (cytosol)
   Genes: HBIDNICO_01959

65. CMP nucleosidase, EC 3.2.2.10
   cytidine 5'-monophosphate(2-) + water → cytosine + D-ribofuranose 5-phosphate(2-)  (cytosol)

66. Ap4A synthetase, EC 2.7.7
   2 ATP(4-) + hydron → P(1),P(4)-bis(5'-adenosyl) tetraphosphate(4-) + diphosphate(3-)  (cytosol)
   Genes: HBIDNICO_04037

67. Ap4A hydrolase, EC 3.6.1.41
   P(1),P(4)-bis(5'-adenosyl) tetraphosphate(4-) + water → 2 ADP(3-) + 2 hydron  (cytosol)
   Genes: HBIDNICO_00051

68. Pyruvate Kinase (Anaerobic, UTP forming), EC 2.7.1.40
   hydron + phosphonatoenolpyruvate + UDP(3-) → pyruvate + UTP(4-)  (cytosol)
   Genes: HBIDNICO_01807

69. Nucleoside triphosphate pyrophosphorylase (utp), EC 3.6.1.8, 3.6.1.9
   water + UTP(4-) → hydron + diphosphate(3-) + uridine 5'-monophosphate(2-)  (cytosol)
   Genes: HBIDNICO_02614 or HBIDNICO_03092

70. Pyruvate Kinase (Anaerobic, dTTP forming)
   dTDP(3-) + hydron + phosphonatoenolpyruvate → dTTP(4-) + pyruvate  (cytosol)
   Genes: HBIDNICO_01807

71. Nucleoside triphosphate pyrophosphorylase (dttp), EC 3.6.1.19, 3.6.1.9
   dTTP(4-) + water → dTMP(2-) + hydron + diphosphate(3-)  (cytosol)
   Genes: HBIDNICO_02614 or HBIDNICO_02141 or HBIDNICO_03092

72. pyrimidine oxygenase
   hydron + NADH(2-) + dioxygen + uracil → NAD(1-) + ureidoperacrylic acid  (cytosol)
   Genes: HBIDNICO_00998 and HBIDNICO_01003

73. xanthine dehydrogenase, EC 1.17.1.4
   water + NAD(1-) + 7H-xanthine → hydron + NADH(2-) + 7H-purine-2,6,8-triol  (cytosol)
   Genes: HBIDNICO_02696 and HBIDNICO_02697 and HBIDNICO_02698

74. dATP amine hydrolysis (spontaneous)
   dATP(4-) + water + hydron → dITP(4-) + ammonium  (cytosol)
   Genes: none (spontaneous)

75. Nucleoside triphosphate pyrophosphorylase (ditp), EC 3.6.1.-, 3.6.1.66
   dITP(4-) + water → 2'-deoxyinosine 5'-phosphate(2-) + hydron + diphosphate(3-)  (cytosol)
   Genes: HBIDNICO_02780

76. 5'-nucleotidase (dIMP)
   2'-deoxyinosine 5'-phosphate(2-) + water → 2'-deoxyinosine + hydrogenphosphate  (cytosol)
   Genes: HBIDNICO_02582 or HBIDNICO_02180 or HBIDNICO_03246

77. ATP amine hydrolysis (spontaneous), EC 3.5.4.17, 3.5.4.18
   ATP(4-) + water + hydron → ITP(4-) + ammonium  (cytosol)
   Genes: none (spontaneous)

78. nucleoside-triphosphatase (ITP), EC 3.6.1, 3.6.1.5
   water + ITP(4-) → hydron + IDP(3-) + hydrogenphosphate  (cytosol)
   Genes: HBIDNICO_04069 or HBIDNICO_04319

79. GTP amine hydrolysis (spontaneous)
   GTP(4-) + water + hydron → ammonium + XTP(4-)  (cytosol)
   Genes: none (spontaneous)

80. nucleoside-triphosphatase (XTP), EC 3.6.1
   water + XTP(4-) → hydron + hydrogenphosphate + XDP(3-)  (cytosol)
   Genes: HBIDNICO_04319

81. carbamate deaminase, EC 3.5.1.110, 4.2.1.104
   carbamate + 2 hydron → carbon dioxide + ammonium  (cytosol)
   Genes: none (spontaneous)

82. nucleoside-triphosphatase (dITP)
   dITP(4-) + water → 2'-deoxyinosine 5'-diphosphate(3-) + hydron + hydrogenphosphate  (cytosol)
   Genes: HBIDNICO_04319

83. peroxyaminoacrylate reductase
   NADH(2-) + (Z)-3-aminoperacrylic acid → (Z)-3-aminoacrylate + water + NAD(1-)  (cytosol)
   Genes: HBIDNICO_01001

84. peroxyureidoacrylate hydrolase, EC 3.5.1.110
   water + ureidoperacrylic acid → carbamate + hydron + (Z)-3-aminoperacrylic acid  (cytosol)
   Genes: HBIDNICO_01002

85. nucleoside-triphosphatase (CTP), EC 3.6.1.15, 3.6.1.5
   CTP(4-) + water → CDP(3-) + hydron + hydrogenphosphate  (cytosol)
   Genes: HBIDNICO_04069

86. nucleoside-diphosphatase (CDP), EC 3.6.1.5, 3.6.1.6
   CDP(3-) + water → cytidine 5'-monophosphate(2-) + hydron + hydrogenphosphate  (cytosol)
   Genes: HBIDNICO_03475

87. nucleoside-triphosphatase (GTP), EC 3.6.1.15, 3.6.1.5, 3.6.5.1
   GTP(4-) + water → GDP(3-) + hydron + hydrogenphosphate  (cytosol)
   Genes: HBIDNICO_04069 or HBIDNICO_04263 or HBIDNICO_02564 or HBIDNICO_02747 or HBIDNICO_02065 or HBIDNICO_03448 or HBIDNICO_04081

88. diguanylate cyclase
   2 GTP(4-) → c-di-GMP(2-) + 2 diphosphate(3-)  (cytosol)
   Genes: HBIDNICO_01314 or HBIDNICO_01742 or HBIDNICO_01490 or HBIDNICO_01016 or HBIDNICO_01443 or (HBIDNICO_01960 and HBIDNICO_00340)

89. purine-nucleoside phosphorylase (Xanthosine), EC 2.4.2.-, 2.4.2.1
   hydrogenphosphate + xanthosine ⇌ alpha-D-ribose 1-phosphate(2-) + 7H-xanthine  (cytosol)
   Genes: GAP

90. xanthine phosphoribosyltransferase, EC 2.4.2.22, 2.4.2.8
   5-O-phosphonato-alpha-D-ribofuranosyl diphosphate(5-) + 7H-xanthine → diphosphate(3-) + 5'-xanthylate(2-)  (cytosol)
   Genes: HBIDNICO_00239

91. 5'-nucleotidase (XMP), EC 3.1.3.5
   water + 5'-xanthylate(2-) → hydrogenphosphate + xanthosine  (cytosol)
   Genes: HBIDNICO_02582

92. Xanthosine hydrolase, EC 3.2.2.1
   water + xanthosine → D-ribofuranose + 7H-xanthine  (cytosol)
   Genes: HBIDNICO_00031

93. Inosine hydrolase, EC 3.2.2.1, 3.2.2.2, 3.2.2.8
   water + inosine → hypoxanthine + D-ribofuranose  (cytosol)
   Genes: HBIDNICO_00031

94. Nucleoside triphosphate pyrophosphorylase (dctp), EC 3.6.1.12, 3.6.1.65, 3.6.1.9
   dCTP(4-) + water → 2'-deoxycytosine 5'-monophosphate(2-) + hydron + diphosphate(3-)  (cytosol)
   Genes: HBIDNICO_02141 or HBIDNICO_02614 or HBIDNICO_01708

95. 5'-nucleotidase (dCMP), EC 3.1.3.5, 3.1.3.89
   2'-deoxycytosine 5'-monophosphate(2-) + water → 2'-deoxycytidine + hydrogenphosphate  (cytosol)
   Genes: HBIDNICO_02582 or HBIDNICO_02180

96. nucleoside-diphosphatase (UDP), EC 3.1.3.2, 3.6.1.5, 3.6.1.6
   water + UDP(3-) → hydron + hydrogenphosphate + uridine 5'-monophosphate(2-)  (cytosol)
   Genes: HBIDNICO_03475

97. Nucleoside triphosphate pyrophosphorylase (datp), EC 3.6.1.19, 3.6.1.9
   dATP(4-) + water → 2'-deoxyadenosine 5'-monophosphate(2-) + hydron + diphosphate(3-)  (cytosol)
   Genes: HBIDNICO_01818 or HBIDNICO_02614

98. 5'-nucleotidase (dAMP), EC 3.1.3.5, 3.1.3.89
   2'-deoxyadenosine 5'-monophosphate(2-) + water → 2'-deoxyadenosine + hydrogenphosphate  (cytosol)
   Genes: HBIDNICO_02582 or HBIDNICO_02180

99. Nucleoside triphosphate pyrophosphorylase (dgtp), EC 3.6.1.-, 3.6.1.19, 3.6.1.9
   dGTP(4-) + water → 2'-deoxyguanosine 5'-monophosphate(2-) + hydron + diphosphate(3-)  (cytosol)
   Genes: HBIDNICO_00098 or HBIDNICO_02614

100. 5'-nucleotidase (dGMP), EC 3.1.3.5, 3.1.3.89
   2'-deoxyguanosine 5'-monophosphate(2-) + water → 2'-deoxyguanosine + hydrogenphosphate  (cytosol)
   Genes: HBIDNICO_02582 or HBIDNICO_02180 or HBIDNICO_03246

101. Nucleoside triphosphate tripolyhydrolase, EC 3.1.5.1
   dGTP(4-) + water → 2'-deoxyguanosine + triphosphate(4-)  (cytosol)
   Genes: HBIDNICO_00157

102. Nucleoside triphosphate pyrophosphorylase (atp), EC 3.6.1.8, 3.6.1.9
   ATP(4-) + water → adenosine 5'-monophosphate(2-) + hydron + diphosphate(3-)  (cytosol)
   Genes: HBIDNICO_02614 or HBIDNICO_00897

103. adenylate cyclase, EC 4.6.1.1
   ATP(4-) → 3',5'-cyclic AMP(1-) + diphosphate(3-)  (cytosol)
   Genes: HBIDNICO_03685

104. 3',5'-cyclic-nucleotide phosphodiesterase, EC 3.1.4.17, 3.1.4.53
   3',5'-cyclic AMP(1-) + water → adenosine 5'-monophosphate(2-) + hydron  (cytosol)
   Genes: HBIDNICO_01442 or HBIDNICO_02887

105. Gp4G hydrolase
   P(1),P(4)-bis(5'-guanosyl) tetraphosphate(4-) + water → 2 GDP(3-) + 2 hydron  (cytosol)
   Genes: HBIDNICO_00051

106. nucleoside-triphosphatase (GTP) (periplasm), EC 3.6.1.15, 3.6.1.5, 3.6.5.1
   GTP(4-) + water → GDP(3-) + hydron + hydrogenphosphate  (periplasm)
   Genes: HBIDNICO_00973

107. 5'-nucleotidase (dGMP), EC 3.1.3.5, 3.1.3.89
   2'-deoxyguanosine 5'-monophosphate(2-) + water → 2'-deoxyguanosine + hydrogenphosphate  (periplasm)
   Genes: HBIDNICO_03958 or HBIDNICO_00440

108. 2',3'-cyclic-nucleotide phosphodiesterase (UMP) (periplasm), EC 3.1.4.16
   2',3'-cyclic UMP(1-) + water → 3'-UMP(2-) + hydron  (periplasm)
   Genes: HBIDNICO_04126

109. 3'-nucleotidase (UMP) (periplasm), EC 3.1.3.6
   3'-UMP(2-) + water → hydrogenphosphate + uridine  (periplasm)
   Genes: HBIDNICO_04126 or HBIDNICO_00338

110. 2',3'-cyclic-nucleotide phosphodiesterase (CMP) (periplasm), EC 3.1.4.16
   2',3'-cyclic CMP(1-) + water → 3'-CMP(2-) + hydron  (periplasm)
   Genes: HBIDNICO_04126

111. 3'-nucleotidase (CMP) (periplasm), EC 3.1.3.6
   3'-CMP(2-) + water → cytidine + hydrogenphosphate  (periplasm)
   Genes: HBIDNICO_04126 or HBIDNICO_00338 or HBIDNICO_00338

112. 2',3'-cyclic-nucleotide phosphodiesterase (GMP) (periplasm), EC 3.1.4.16
   2',3'-cyclic GMP(1-) + water → guanosine 3'-monophosphate(2-) + hydron  (periplasm)
   Genes: HBIDNICO_04126

113. 3'-nucleotidase (GMP) (periplasm), EC 3.1.3.6
   guanosine 3'-monophosphate(2-) + water → guanosine + hydrogenphosphate  (periplasm)
   Genes: HBIDNICO_04126 or HBIDNICO_00338

114. 5'-nucleotidase (XMP), EC 3.1.3.5
   water + 5'-xanthylate(2-) → hydrogenphosphate + xanthosine  (periplasm)
   Genes: HBIDNICO_03958 or HBIDNICO_00440

115. 5'-nucleotidase (dUMP), EC 3.1.3.5, 3.1.3.89
   dUMP(2-) + water → 2'-deoxyuridine + hydrogenphosphate  (periplasm)
   Genes: HBIDNICO_00440 or HBIDNICO_03958

116. 5'-nucleotidase (UMP), EC 3.1.3.5
   water + uridine 5'-monophosphate(2-) → hydrogenphosphate + uridine  (periplasm)
   Genes: HBIDNICO_03958 or HBIDNICO_00440 or HBIDNICO_00338

117. 5'-nucleotidase (dCMP), EC 3.1.3.5, 3.1.3.89
   2'-deoxycytosine 5'-monophosphate(2-) + water → 2'-deoxycytidine + hydrogenphosphate  (periplasm)
   Genes: HBIDNICO_00440 or HBIDNICO_03958

118. 5'-nucleotidase (CMP), EC 3.1.3.5, 3.1.3.91
   cytidine 5'-monophosphate(2-) + water → cytidine + hydrogenphosphate  (periplasm)
   Genes: HBIDNICO_00440 or HBIDNICO_03958 or HBIDNICO_00338

119. 5'-nucleotidase (dTMP), EC 3.1.3.35, 3.1.3.5, 3.1.3.89
   dTMP(2-) + water → hydrogenphosphate + thymidine  (periplasm)
   Genes: HBIDNICO_03958 or HBIDNICO_00440

120. 5'-nucleotidase (dAMP), EC 3.1.3.5, 3.1.3.89
   2'-deoxyadenosine 5'-monophosphate(2-) + water → 2'-deoxyadenosine + hydrogenphosphate  (periplasm)
   Genes: HBIDNICO_00440 or HBIDNICO_03958

121. 5'-nucleotidase (AMP), EC 3.1.3.5
   adenosine 5'-monophosphate(2-) + water → adenosine + hydrogenphosphate  (periplasm)
   Genes: HBIDNICO_00440 or HBIDNICO_03958 or HBIDNICO_00338

122. 5'-nucleotidase (GMP), EC 3.1.3.5
   guanosine 5'-monophosphate(2-) + water → guanosine + hydrogenphosphate  (periplasm)
   Genes: HBIDNICO_00440 or HBIDNICO_03958 or HBIDNICO_00338

123. 5'-nucleotidase (dIMP) (periplasm)
   2'-deoxyinosine 5'-phosphate(2-) + water → 2'-deoxyinosine + hydrogenphosphate  (periplasm)
   Genes: HBIDNICO_00440 or HBIDNICO_03958

124. 2',3'-cyclic-nucleotide phosphodiesterase (AMP) (periplasm), EC 3.1.4.16
   2',3'-cyclic AMP(1-) + water → 3'-AMP(2-) + hydron  (periplasm)
   Genes: HBIDNICO_04126

125. 3'-nucleotidase (AMP) (periplasm), EC 3.1.3.6
   3'-AMP(2-) + water → adenosine + hydrogenphosphate  (periplasm)
   Genes: HBIDNICO_04126 or HBIDNICO_00338

126. 5'-nucleotidase (IMP), EC 3.1.3.5, 3.1.3.99
   water + IMP(2-) → inosine + hydrogenphosphate  (periplasm)
   Genes: HBIDNICO_00440 or HBIDNICO_03958

127. 3',5'-cyclic-nucleotide phosphodiesterase, EC 3.1.4.17, 3.1.4.35
   3',5'-cyclic GMP(1-) + water → guanosine 5'-monophosphate(2-) + hydron  (cytosol)
   Genes: HBIDNICO_01442

128. linear diguanylate phosphodiesterase
   pGpG(3-) + water → 2 guanosine 5'-monophosphate(2-) + hydron  (cytosol)
   Genes: HBIDNICO_01258